One subsystem of Ralstonia_solanacearum_GMI1000_SEED_model (yw595/SEED), a genome-scale metabolic model of Ralstonia pseudosolanacearum GMI1000: 9 reactions and 12 genes.

- H2O + Inositol 3-phosphate -> Phosphate + H+ + L-Inositol in the cytosol. 1D-myo-Inositol 3-phosphate phosphahydrolase (EC 3.1.3.25), encoded by peg.1160.
- NAD + L-Inositol <-> NADH + H+ + 2-Inosose in the cytosol. myo-Inositol:NAD+ 2-oxidoreductase (EC 1.1.1.18), encoded by peg.1248.
- 2-Inosose -> H2O + DKDI in the cytosol. 2,4,6/3,5-Pentahydroxycyclohexanone hydro-lyase (EC 4.2.1.44), encoded by (peg.1238) or (peg.1247).
- H2O + DKDI -> H+ + 5-Deoxy glucuronic acid in the cytosol. rxn12147 (EC 3.7.1.-, 3.7.1.22), encoded by peg.1239.
- 5-Deoxy glucuronic acid <-> DKH in the cytosol. rxn12146 (EC 5.3.1.-), encoded by peg.1237.
- ATP + DKH <-> ADP + DKHP in the cytosol. ATP:5-dehydro-2-deoxy-D-gluconate 6-phosphotransferase (EC 2.7.1.92), encoded by peg.1237 and peg.1240.
- NAD + CoA + 3-Oxopropanoate <-> NADH + CO2 + Acetyl-CoA in the cytosol. 3-Oxopropanoate:NAD+ oxidoreductase (decarboxylating, (EC 1.2.1.18), encoded by (peg.2536) or (peg.4090) or (peg.4495).
- H2O + Inositol 4-phosphate -> Phosphate + H+ + L-Inositol in the cytosol. myo-Inositol 4-phosphate phosphahydrolase (EC 3.1.3.25), encoded by peg.1160.
- Glyceraldehyde3-phosphate <-> Glycerone-phosphate in the cytosol. D-Glyceraldehyde-3-phosphate ketol-isomerase (EC 5.3.1.1), encoded by (peg.1244) or (peg.2064).

Genes: peg.1160, peg.1248, peg.2536, peg.4090, peg.4495, peg.1239, peg.1237, peg.1240, peg.1244, peg.2064, peg.1238, peg.1247

Subsystem: Inositol catabolism